Lysine metabolism in Salmonella enterica subsp enterica serovar Agona str 62 H 72
Subsystem of AGORA2 Salmonella enterica subsp enterica serovar Agona str 62 H 72, a genome-scale metabolic model of Salmonella enterica subsp enterica serovar Agona str 62 H 72, version 2.01. It holds 22 reactions and 24 genes.

reaction | equation | compartment | EC | gene rule | PMID
2OXOADOX: 2-oxodipate:lipoamide 2-oxidoreductase(decarboxylating and acceptor-succinylating) | 2-oxoadipate(2-) + Coenzyme A + Nicotinamide adenine dinucleotide -> Carbon dioxide + glutaryl-CoA(5-) + Nicotinamide adenine dinucleotide - reduced | cytosol | - | WP_000972961.1 | -
ACCOALYS2: Lysine biosynthesis AAA pathway 2/AcetylCoA to Lysine | N2-Acetyl-L-aminoadipyl-delta-phosphate + Nicotinamide adenine dinucleotide phosphate - reduced -> N2-Acetyl-L-aminoadipate semialdehyde + Nicotinamide adenine dinucleotide phosphate + hydrogenphosphate | cytosol | - | WP_001289141.1 or WP_000799940.1 or SA62_RS11275 | -
CELYSOR: N2-(D-1-carboxylethyl)-L-lysine:NADP+ oxidoreductase (L-lysine-forming) | Water + Lysopine + Nicotinamide adenine dinucleotide phosphate <-> proton + L-lysine + Nicotinamide adenine dinucleotide phosphate - reduced + Pyruvate | cytosol | - | SA62_RS20675 or WP_000412193.1 | -
LYSAM: Lysine 2,3-aminomutase (EC 5.4.3.2) | L-lysine <-> (3S)-3,6-Diaminohexanoate | cytosol | 5.4.3.2 | SA62_RS22635 | -
LYSDC: lysine decarboxylase | proton + L-lysine -> 1,5-Diaminopentane + Carbon dioxide | cytosol | 4.1.1.18 | (WP_001278580.1 or WP_000978690.1) or SA62_RS21105 or SA62_RS27165 | -
DAPAT: Cadaverine aminotranferase | 1,5-Diaminopentane + 2-Oxoglutarate -> L-glutamate + Water + proton + Piperideine | cytosol | - | - | -
APTNAT: 5-aminopentanoate:2-oxoglutarate aminotransferase | 5-Aminopentanoate + 2-Oxoglutarate <-> L-glutamate + 5-Oxopentanoate | cytosol | 2.6.1.48 | - | -
SDPTA: succinyldiaminopimelate transaminase | 2-Oxoglutarate + N-Succinyl-LL-2,6-diaminoheptanedioate <-> L-glutamate + N-Succinyl-2-L-amino-6-oxoheptanedioate | cytosol | 2.6.1.17 | 1265666.3.2831_8.peg | -
OXPTNDH: glutarate-semialdehyde:NAD+ oxidoreductase | Water + Nicotinamide adenine dinucleotide + 5-Oxopentanoate <-> Glutarate + 2 proton + Nicotinamide adenine dinucleotide - reduced | cytosol | 1.2.1.20 | - | -
GLCOAS: glutaryl-CoA synthetase | ATP + Coenzyme A + Glutarate -> ADP + glutaryl-CoA(5-) + hydrogenphosphate | cytosol | 6.2.1.6 | - | -
PPRDNDH: Piperideine dehydrogenase | 2 Water + Nicotinamide adenine dinucleotide + Piperideine -> 5-Aminopentanoate + proton + Nicotinamide adenine dinucleotide - reduced | cytosol | 1.5.1 | - | -
LYSR: Lysine racemase | L-lysine <-> D-lysine | cytosol | - | SA62_RS12815 or SA62_RS08240 | -
DAHAM: D-2,6-Diaminohexanoic acid 5,6-aminomutase | D-lysine <-> 2,5-Diaminohexanoate | cytosol | - | WP_000045270.1 | -
4HTHDS: 4-hydroxy-tetrahydrodipicolinate synthase | L-Aspartate 4-semialdehyde + Pyruvate <-> 4-hydroxy-tetrahydrodipicolinate + Water + proton | cytosol | - | 1265666.3.1840.peg | -
4HTHDR: 4-hydroxy-tetrahydrodipicolinate reductase | 4-hydroxy-tetrahydrodipicolinate + proton + Nicotinamide adenine dinucleotide - reduced <-> Water + Nicotinamide adenine dinucleotide + 2,3,4,5-Tetrahydrodipicolinate | cytosol | - | 1265666.3.702.peg | -
THDPS: tetrahydrodipicolinate succinylase | Water + Succinyl-CoA + 2,3,4,5-Tetrahydrodipicolinate -> Coenzyme A + N-Succinyl-2-L-amino-6-oxoheptanedioate | cytosol | 2.3.1.117 | 1265666.3.4469.peg | -
DAPDA: N-acetyl-L,L-diaminopimelate deacetylase | Water + N6-Acetyl-LL-2,6-diaminoheptanedioate <-> LL-2,6-Diaminoheptanedioate + Acetate | cytosol | 3.5.1.47 | 1265666.3.1351_17.peg | -
DAPE: diaminopimelate epimerase | LL-2,6-Diaminoheptanedioate <-> meso-2,6-Diaminoheptanedioate | cytosol | 5.1.1.7 | SA62_RS12985 or WP_001160671.1 | -
DAPDC: diaminopimelate decarboxylase | meso-2,6-Diaminoheptanedioate + proton -> Carbon dioxide + L-lysine | cytosol | 4.1.1.20 | 1265666.3.4596_21.peg | -
HMR_6975: HMR 6975 | S-Adenosyl-L-methionine + Peptidyl-L-lysine -> Protein N6-Methyl-L-Lysine + S-Adenosyl-L-homocysteine | cytosol | 2.1.1.43 | SA62_RS13630 | -
HMR_6976: S-Adenosyl-L-Methionine:Cytochrome-C-L-Lysine N6-Methyltransferase | Protein N6-Methyl-L-Lysine + S-Adenosyl-L-methionine -> Protein N6,N6-dimethyl-L-lysine + S-Adenosyl-L-homocysteine | cytosol | 2.1.1.43 | SA62_RS13630 | -
SDPDS: succinyl-diaminopimelate desuccinylase | Water + N-Succinyl-LL-2,6-diaminoheptanedioate -> LL-2,6-Diaminoheptanedioate + Succinate | cytosol | 3.5.1.18 | 1265666.3.1846.peg | -

Genes: WP_000972961.1, 1265666.3.702.peg, 1265666.3.1840.peg, WP_001289141.1, WP_000799940.1, SA62_RS11275, SA62_RS20675, WP_000412193.1, WP_000045270.1, 1265666.3.1351_17.peg, 1265666.3.4596_21.peg, SA62_RS12985, WP_001160671.1, SA62_RS13630, SA62_RS22635, WP_001278580.1, WP_000978690.1, SA62_RS21105, SA62_RS27165, SA62_RS12815, SA62_RS08240, 1265666.3.1846.peg, 1265666.3.2831_8.peg, 1265666.3.4469.peg